A KEGG organism pathway
Organism: Zonotrichia albicollis (white-throated sparrow) (Eukaryotes > Animals > Birds > Passeriformes)
Projected from a reference pathway through KEGG orthologs, so not all of it need apply to this organism.

Reaction sequence 1 (genes listed for only part of it):
1) Oxaloacetate + Acetyl-CoA => Citrate. Reaction R00351. No gene is listed for this step.
2) Citrate => Isocitrate. Citrate <=> cis-Aconitate + H2O (R01325, EC 4.2.1.3). Catalysed by aconitate hydratase: ACO1 (102062665), ACO2 (102072598). Then: Isocitrate <=> cis-Aconitate + H2O (R01900, EC 4.2.1.3). Catalysed by aconitate hydratase: ACO1, ACO2. Alternatively: Citrate <=> Isocitrate (R01324, EC 4.2.1.3). Catalysed by aconitate hydratase: ACO1, ACO2.
3) Isocitrate => 2-Oxoglutarate. Isocitrate + NADP+ <=> Oxalosuccinate + NADPH + H+ (R01899, EC 1.1.1.42). Catalysed by isocitrate dehydrogenase: IDH1 (102065458), IDH2 (102065808). Then: Oxalosuccinate <=> 2-Oxoglutarate + CO2 (R00268, EC 1.1.1.42). Catalysed by isocitrate dehydrogenase: IDH1, IDH2. Alternatively: Isocitrate + NADP+ <=> 2-Oxoglutarate + CO2 + NADPH + H+ (R00267, EC 1.1.1.42). Catalysed by isocitrate dehydrogenase: IDH1, IDH2. Alternatively: Isocitrate + NAD+ <=> 2-Oxoglutarate + CO2 + NADH + H+ (R00709, EC 1.1.1.41). Catalysed by isocitrate dehydrogenase (NAD+): IDH3A (102070775), IDH3B (102074132).

Further reactions:
- 3-Methyl-2-oxobutanoic acid <=> L-Valine. L-Valine + 2-Oxoglutarate <=> 3-Methyl-2-oxobutanoic acid + L-Glutamate (R01214, EC 2.6.1.42). Catalysed by branched-chain amino acid aminotransferase: BCAT1 (102063036).
- (S)-3-Methyl-2-oxopentanoic acid <=> L-Isoleucine. L-Isoleucine + 2-Oxoglutarate <=> (S)-3-Methyl-2-oxopentanoic acid + L-Glutamate (R02199, EC 2.6.1.42). Catalysed by branched-chain amino acid aminotransferase: BCAT1.
- N-Acetylornithine => L-Ornithine. N-Acetylornithine + H2O <=> Acetate + L-Ornithine (R00669, EC 3.5.1.14). Catalysed by aminoacylase: ACY1 (102066246).
- 2-Oxoglutarate <=> L-Glutamate. L-Alanine + 2-Oxoglutarate <=> Pyruvate + L-Glutamate (R00258, EC 2.6.1.2). Catalysed by alanine transaminase: GPT2 (102061736).
- Links 2-Oxoglutarate + L-Phenylalanine and L-Glutamate + Phenylpyruvate. L-Phenylalanine + 2-Oxoglutarate <=> Phenylpyruvate + L-Glutamate (R00694, EC 2.6.1.1). Catalysed by aspartate aminotransferase, cytoplasmic: GOT1 (102064344); aspartate aminotransferase, mitochondrial: GOT2 (102070658).
- Links 2-Oxoglutarate + L-Tyrosine and L-Glutamate + 3-(4-Hydroxyphenyl)pyruvate. L-Tyrosine + 2-Oxoglutarate <=> 3-(4-Hydroxyphenyl)pyruvate + L-Glutamate (R00734, EC 2.6.1.1). Catalysed by aspartate aminotransferase, cytoplasmic: GOT1; aspartate aminotransferase, mitochondrial: GOT2.
- 2-Oxoglutarate => Succinyl-CoA. 2-Oxoglutarate + CoA + NAD+ <=> Succinyl-CoA + CO2 + NADH + H+ (R08549, EC 1.2.1.105). Catalysed by 2-oxoglutarate dehydrogenase E1 component: OGDHL (102071576), OGDH (102073386); dihydrolipoyl dehydrogenase: DLD (102071694); 2-oxoglutarate dehydrogenase E2 component (dihydrolipoamide succinyltransferase): DLST (102068916).
- 2-Oxoadipate => Glutaryl-CoA. 2-Oxoadipate + CoA + NAD+ <=> Glutaryl-CoA + CO2 + NADH + H+ (R01933, EC 1.2.1.-). Catalysed by dihydrolipoyl dehydrogenase: DLD; 2-oxoglutarate dehydrogenase E2 component (dihydrolipoamide succinyltransferase): DLST; 2-oxoadipate dehydrogenase E1 component: DHTKD1 (102070301).
- 2-Oxoadipate <=> L-2-Aminoadipate. L-2-Aminoadipate + 2-Oxoglutarate <=> 2-Oxoadipate + L-Glutamate (R01939, EC 2.6.1.39). Catalysed by kynurenine/2-aminoadipate aminotransferase: AADAT (102069049).
- Pyruvate => Acetyl-CoA. Pyruvate + CoA + NAD+ <=> Acetyl-CoA + CO2 + NADH + H+ (R00209, EC 1.2.1.104). Catalysed by pyruvate dehydrogenase E1 component subunit alpha: PDHA1 (102065202); pyruvate dehydrogenase E1 component subunit beta: PDHB (102074053); dihydrolipoyl dehydrogenase: DLD; pyruvate dehydrogenase E2 component (dihydrolipoyllysine-residue acetyltransferase): DLAT (102067759).
- 3-Methyl-2-oxobutanoic acid => 2-Methylpropanoyl-CoA. 3-Methyl-2-oxobutanoic acid + CoA + NAD+ <=> 2-Methylpropanoyl-CoA + CO2 + NADH + H+ (R01210, EC 1.2.1.25). Catalysed by 2-oxoisovalerate dehydrogenase E1 component subunit beta: BCKDHB (102069159); dihydrolipoyl dehydrogenase: DLD; 2-oxoisovalerate dehydrogenase E2 component (dihydrolipoyl transacylase): DBT (102068251).
- 2-Oxobutanoate <=> (S)-2-Aminobutanoate. (S)-2-Aminobutanoate + 2-Oxoglutarate <=> 2-Oxobutanoate + L-Glutamate (R10991, EC 2.6.1.42). Catalysed by branched-chain amino acid aminotransferase: BCAT1.
- 2-Oxobutanoate <=> (S)-2-Aminobutanoate. L-Alanine + 2-Oxobutanoate <=> Pyruvate + (S)-2-Aminobutanoate (R10992, EC 2.6.1.44). Catalysed by alanine-glyoxylate transaminase / (R)-3-amino-2-methylpropionate-pyruvate transaminase: AGXT2 (102070123).
- (S)-3-Methyl-2-oxopentanoic acid => (S)-2-Methylbutanoyl-CoA. (S)-3-Methyl-2-oxopentanoic acid + CoA + NAD+ <=> (S)-2-Methylbutanoyl-CoA + CO2 + NADH + H+ (R03171, EC 1.2.1.25). Catalysed by 2-oxoisovalerate dehydrogenase E1 component subunit beta: BCKDHB; dihydrolipoyl dehydrogenase: DLD; 2-oxoisovalerate dehydrogenase E2 component (dihydrolipoyl transacylase): DBT.
- Oxaloacetate <=> L-Aspartate. L-Aspartate + 2-Oxoglutarate <=> Oxaloacetate + L-Glutamate (R00355, EC 2.6.1.1). Catalysed by aspartate aminotransferase, cytoplasmic: GOT1; aspartate aminotransferase, mitochondrial: GOT2.
- 4-Methyl-2-oxopentanoate <=> L-Leucine. L-Leucine + 2-Oxoglutarate <=> 4-Methyl-2-oxopentanoate + L-Glutamate (R01090, EC 2.6.1.42). Catalysed by branched-chain amino acid aminotransferase: BCAT1.
- 4-Methyl-2-oxopentanoate => 3-Methylbutanoyl-CoA. 4-Methyl-2-oxopentanoate + CoA + NAD+ <=> 3-Methylbutanoyl-CoA + CO2 + NADH + H+ (R01651, EC 1.2.1.25). Catalysed by 2-oxoisovalerate dehydrogenase E1 component subunit beta: BCKDHB; dihydrolipoyl dehydrogenase: DLD; 2-oxoisovalerate dehydrogenase E2 component (dihydrolipoyl transacylase): DBT.
- L-Alanine <=> Pyruvate. L-Alanine + Glyoxylate <=> Pyruvate + Glycine (R00369, EC 2.6.1.44). Catalysed by alanine-glyoxylate transaminase / (R)-3-amino-2-methylpropionate-pyruvate transaminase: AGXT2; alanine-glyoxylate transaminase / serine-glyoxylate transaminase / serine-pyruvate transaminase: AGXT (102067486).
- Links 2-Oxo-5-methylthiopentanoic acid and Homomethionine. 2-Oxo-5-methylthiopentanoic acid + L-Amino acid <=> Homomethionine + 2-Oxo acid (R08622, EC 2.6.1.-). Catalysed by branched-chain amino acid aminotransferase: BCAT1.
- Links 2-Oxo-6-methylthiohexanoic acid and Dihomomethionine. 2-Oxo-6-methylthiohexanoic acid + L-Amino acid <=> Dihomomethionine + 2-Oxo acid (R08626, EC 2.6.1.-). Catalysed by branched-chain amino acid aminotransferase: BCAT1.

The pathway described above: 2-Oxocarboxylic acid metabolism - Zonotrichia albicollis (white-throated sparrow)
KEGG pathway zab01210
Class: Pathway map

Modules complete in this genome:
- Pyruvate oxidation, pyruvate => acetyl-CoA (M00307)
